Lactobacillus rhamnosus strain 988_LRHA (Tjmoutinho/Lactobacillus): Galactose metabolism
Organism: Lacticaseibacillus rhamnosus
15 reactions and 28 genes.
The model file names no subsystems; reactions are grouped by the subsystem or pathway that their identifiers have in BiGG, VMH, KEGG or MetaCyc, so a group may be only a fragment of its pathway.

1. UDPglucose 4-epimerase, EC 5.1.3.2
   UDP-glucose ⇌ UDP-galactose  (cytosol)
   Genes: 47715__SBML_DOTtSBML_DOT__peg_._2839 or 47715__SBML_DOTtSBML_DOT__peg_._2891

2. UTP:alpha-D-galactose-1-phosphate uridylyltransferase, EC 2.7.7.10
   UTP + D-Galactose 1-phosphate ⇌ PPi + UDP-galactose  (cytosol)
   Genes: 47715__SBML_DOTtSBML_DOT__peg_._2840

3. a-galactosidase (stachyose), EC 3.2.1.22
   H2O + Stachyose → Galactose + Melitose  (cytosol)
   Genes: 47715__SBML_DOTtSBML_DOT__peg_._1144 or 47715__SBML_DOTtSBML_DOT__peg_._1330 or 47715__SBML_DOTtSBML_DOT__peg_._2956

4. melibiose galactohydrolase, EC 3.2.1.22
   H2O + Melibiose ⇌ D-Glucose + Galactose  (cytosol)
   Genes: 47715__SBML_DOTtSBML_DOT__peg_._1144 or 47715__SBML_DOTtSBML_DOT__peg_._1330 or 47715__SBML_DOTtSBML_DOT__peg_._2956

5. ATP:D-galactose 1-phosphotransferase, EC 2.7.1.6
   ATP + Galactose ⇌ ADP + H+ + D-Galactose 1-phosphate  (cytosol)
   Genes: 47715__SBML_DOTtSBML_DOT__peg_._2838

6. Raffinose galactohydrolase, EC 3.2.1.22
   H2O + Melitose → Sucrose + Galactose  (cytosol)
   Genes: 47715__SBML_DOTtSBML_DOT__peg_._1144 or 47715__SBML_DOTtSBML_DOT__peg_._1330 or 47715__SBML_DOTtSBML_DOT__peg_._2956

7. sucrose glucohydrolase, EC 3.2.1.10, 3.2.1.20, 3.2.1.48
   H2O + Sucrose → D-Glucose + D-Fructose  (cytosol)
   Genes: (47715__SBML_DOTtSBML_DOT__peg_._1975 or 47715__SBML_DOTtSBML_DOT__peg_._1976 or 47715__SBML_DOTtSBML_DOT__peg_._2974) or 47715__SBML_DOTtSBML_DOT__peg_._1944 or (47715__SBML_DOTtSBML_DOT__peg_._181 or 47715__SBML_DOTtSBML_DOT__peg_._2143)

8. Lactose 6-phosphate 6-phosphogalactohydrolase, EC 3.2.1.85
   H2O + Lactose-6-phosphate → beta-D-Glucose + 6-Phospho-D-galactose  (cytosol)
   Genes: 47715__SBML_DOTtSBML_DOT__peg_._2835 or 47715__SBML_DOTtSBML_DOT__peg_._69

9. D-Galactose 6-phosphate ketol-isomerase, EC 5.3.1.26
   6-Phospho-D-galactose ⇌ D-Tagatose 6-phosphate  (cytosol)
   Genes: 47715__SBML_DOTtSBML_DOT__peg_._1370 or 47715__SBML_DOTtSBML_DOT__peg_._1369

10. UTP:D-Tagatose 6-phosphate 1-phosphotransferase, EC 2.7.1.11
   UTP + D-Tagatose 6-phosphate ⇌ UDP + H+ + D-Tagatose 1,6-biphosphate  (cytosol)
   Genes: 47715__SBML_DOTtSBML_DOT__peg_._1225

11. CTP:D-Tagatose 6-phosphate 1-phosphotransferase, EC 2.7.1.11
   CTP + D-Tagatose 6-phosphate ⇌ H+ + CDP + D-Tagatose 1,6-biphosphate  (cytosol)
   Genes: 47715__SBML_DOTtSBML_DOT__peg_._1225

12. ATP:D-tagatose-6-phosphate 1-phosphotransferase, EC 2.7.1.11, 2.7.1.144, 2.7.1.56
   ATP + D-Tagatose 6-phosphate ⇌ ADP + H+ + D-Tagatose 1,6-biphosphate  (cytosol)
   Genes: ((47715__SBML_DOTtSBML_DOT__peg_._2851 or 47715__SBML_DOTtSBML_DOT__peg_._822) and 47715__SBML_DOTtSBML_DOT__peg_._772) or 47715__SBML_DOTtSBML_DOT__peg_._787 or 47715__SBML_DOTtSBML_DOT__peg_._1225 or 47715__SBML_DOTtSBML_DOT__peg_._2838

13. ITP:D-Tagatose 6-phosphate 1-phosphotransferase, EC 2.7.1.11
   ITP + D-Tagatose 6-phosphate ⇌ H+ + IDP + D-Tagatose 1,6-biphosphate  (cytosol)
   Genes: 47715__SBML_DOTtSBML_DOT__peg_._1225

14. D-tagatose 1,6-bisphosphate D-glyceraldehyde-3-phosphate-lyase (glycerone-phosphate-forming), EC 4.1.2.40
   D-Tagatose 1,6-biphosphate ⇌ Glycerone-phosphate + Glyceraldehyde3-phosphate  (cytosol)
   Genes: 47715__SBML_DOTtSBML_DOT__peg_._1200 or 47715__SBML_DOTtSBML_DOT__peg_._1368 or 47715__SBML_DOTtSBML_DOT__peg_._2398 or 47715__SBML_DOTtSBML_DOT__peg_._2852 or 47715__SBML_DOTtSBML_DOT__peg_._2990 or 47715__SBML_DOTtSBML_DOT__peg_._695

15. rxn03838, EC 3.2.1.22
   H2O + Manninotriose → Galactose + Melibiose  (cytosol)
   Genes: 47715__SBML_DOTtSBML_DOT__peg_._1144 or 47715__SBML_DOTtSBML_DOT__peg_._1330 or 47715__SBML_DOTtSBML_DOT__peg_._2956

Genes: 47715__SBML_DOTtSBML_DOT__peg_._1225, 47715__SBML_DOTtSBML_DOT__peg_._2851, 47715__SBML_DOTtSBML_DOT__peg_._822, 47715__SBML_DOTtSBML_DOT__peg_._772, 47715__SBML_DOTtSBML_DOT__peg_._787, 47715__SBML_DOTtSBML_DOT__peg_._2838, 47715__SBML_DOTtSBML_DOT__peg_._2839, 47715__SBML_DOTtSBML_DOT__peg_._2891, 47715__SBML_DOTtSBML_DOT__peg_._1200, 47715__SBML_DOTtSBML_DOT__peg_._1368, 47715__SBML_DOTtSBML_DOT__peg_._2398, 47715__SBML_DOTtSBML_DOT__peg_._2852, 47715__SBML_DOTtSBML_DOT__peg_._2990, 47715__SBML_DOTtSBML_DOT__peg_._695, 47715__SBML_DOTtSBML_DOT__peg_._1975, 47715__SBML_DOTtSBML_DOT__peg_._1976, 47715__SBML_DOTtSBML_DOT__peg_._2974, 47715__SBML_DOTtSBML_DOT__peg_._1944, 47715__SBML_DOTtSBML_DOT__peg_._181, 47715__SBML_DOTtSBML_DOT__peg_._2143, 47715__SBML_DOTtSBML_DOT__peg_._1370, 47715__SBML_DOTtSBML_DOT__peg_._1369, 47715__SBML_DOTtSBML_DOT__peg_._1144, 47715__SBML_DOTtSBML_DOT__peg_._1330, 47715__SBML_DOTtSBML_DOT__peg_._2956, 47715__SBML_DOTtSBML_DOT__peg_._2840, 47715__SBML_DOTtSBML_DOT__peg_._2835, 47715__SBML_DOTtSBML_DOT__peg_._69